# Metabolic pathways - Colias croceus (clouded yellow) (part 8 of 9)
KEGG pathway ccrc01100
Organism: Colias croceus (clouded yellow) (Eukaryotes > Animals > Insects > Lepidoptera)
Derived from the reference map by orthology, which does not show that the pathway is active here.

[Further reactions]
3-Methoxy-4-hydroxyphenylglycolaldehyde <=> 3-Methoxy-4-hydroxymandelate. 3-Methoxy-4-hydroxyphenylglycolaldehyde + NADP+ + H2O <=> 3-Methoxy-4-hydroxymandelate + NADPH + H+ (R04892, EC 1.2.1.5). Catalysed by aldehyde dehydrogenase (NAD(P)+): Aldh-III.
3,4-Dihydroxymandelaldehyde <=> 3,4-Dihydroxyphenylethyleneglycol. 3,4-Dihydroxyphenylethyleneglycol + NAD+ <=> 3,4-Dihydroxymandelaldehyde + NADH + H+ (R04880, EC 1.1.1.1). Catalysed by S-(hydroxymethyl)glutathione dehydrogenase / alcohol dehydrogenase: Fdh.
3,4-Dihydroxymandelaldehyde <=> 3,4-Dihydroxymandelate. 3,4-Dihydroxymandelaldehyde + NAD+ + H2O <=> 3,4-Dihydroxymandelate + NADH + H+ (R04882, EC 1.2.1.5). Catalysed by aldehyde dehydrogenase (NAD(P)+): Aldh-III.
3,4-Dihydroxymandelaldehyde <=> 3,4-Dihydroxymandelate. 3,4-Dihydroxymandelaldehyde + NADP+ + H2O <=> 3,4-Dihydroxymandelate + NADPH + H+ (R04883, EC 1.2.1.5). Catalysed by aldehyde dehydrogenase (NAD(P)+): Aldh-III.
L-Glutamate 5-semialdehyde <=> L-Glutamate. L-Glutamate 5-semialdehyde + NAD+ + H2O <=> L-Glutamate + NADH + H+ (R00245, EC 1.2.1.88). Catalysed by 1-pyrroline-5-carboxylate dehydrogenase: P5CDh1.
3'-Phosphoadenylyl sulfate <=> Adenylyl sulfate. 3'-Phosphoadenylyl sulfate + H2O <=> Adenylyl sulfate + Orthophosphate (R00508, EC 3.1.3.7). Catalysed by 3'(2'), 5'-bisphosphate nucleotidase: 123699482; Golgi-resident PAP phosphatase: 123694469.
D-Galactose <=> Galactitol. D-Galactose + NADH + H+ <=> Galactitol + NAD+ (R01093, EC 1.1.1.21). Catalysed by aldehyde reductase: 123695774, 123702161, 123702437.
D-Galactose <=> Galactitol. D-Galactose + NADPH + H+ <=> Galactitol + NADP+ (R01095, EC 1.1.1.21). Catalysed by aldehyde reductase: 123695774, 123702161, 123702437.
1-Alkyl-2-acylglycerol <=> 1-Alkyl-2-acylglycerophosphoethanolamine. CDP-ethanolamine + 1-Alkyl-2-acylglycerol <=> CMP + 1-Alkyl-2-acylglycerophosphoethanolamine (R06364, EC 2.7.8.1). Catalysed by ethanolaminephosphotransferase: 123701704, 123701710; choline/ethanolamine phosphotransferase: bbc.
sn-Glycerol 3-phosphate <=> Glycerone phosphate. sn-Glycerol 3-phosphate + NAD+ <=> Glycerone phosphate + NADH + H+ (R00842, EC 1.1.1.8). Catalysed by glycerol-3-phosphate dehydrogenase (NAD+): Gpdh1 (123693050).
sn-Glycerol 3-phosphate <=> Glycerol. ATP + Glycerol <=> ADP + sn-Glycerol 3-phosphate (R00847, EC 2.7.1.30). Catalysed by glycerol kinase: Gk-2 (123691087), Gk2 (123703761), Gk1 (123705318).
sn-Glycerol 3-phosphate <=> Glycerone phosphate. sn-Glycerol 3-phosphate + FAD <=> Glycerone phosphate + FADH2 (R00848, EC 1.1.5.3). Catalysed by glycerol-3-phosphate dehydrogenase: Gpo1 (123705945).
Acylglycerone phosphate <=> O-Alkylglycerone phosphate. Acylglycerone phosphate + Long-chain alcohol <=> O-Alkylglycerone phosphate + Long-chain acid anion (R04311, EC 2.5.1.26). Catalysed by alkyldihydroxyacetonephosphate synthase: Agps (123695783).
1-Alkyl-2-acetyl-sn-glycerol <=> 2-Acetyl-1-alkyl-sn-glycero-3-phosphocholine. CDP-choline + 1-Alkyl-2-acetyl-sn-glycerol <=> CMP + 2-Acetyl-1-alkyl-sn-glycero-3-phosphocholine (R04321, EC 2.7.8.2). Catalysed by choline/ethanolamine phosphotransferase: bbc.
2-Acetyl-1-alkyl-sn-glycero-3-phosphocholine <=> 1-Organyl-2-lyso-sn-glycero-3-phosphocholine. Acetyl-CoA + 1-Organyl-2-lyso-sn-glycero-3-phosphocholine <=> CoA + 2-Acetyl-1-alkyl-sn-glycero-3-phosphocholine (R03437, EC 2.3.1.67). Catalysed by lysophosphatidylcholine acyltransferase / lyso-PAF acetyltransferase: LPCAT (123694416).
1-Organyl-2-lyso-sn-glycero-3-phosphocholine <=> 1-Radyl-2-acyl-sn-glycero-3-phosphocholine. Acyl-CoA + 1-Organyl-2-lyso-sn-glycero-3-phosphocholine <=> CoA + 1-Radyl-2-acyl-sn-glycero-3-phosphocholine (R03438, EC 2.3.1.23). Catalysed by lysophosphatidylcholine acyltransferase / lyso-PAF acetyltransferase: LPCAT.
1-Organyl-2-lyso-sn-glycero-3-phosphocholine <=> 1-Radyl-2-acyl-sn-glycero-3-phosphocholine. 1-Radyl-2-acyl-sn-glycero-3-phosphocholine + H2O <=> 1-Organyl-2-lyso-sn-glycero-3-phosphocholine + Carboxylate (R07387, EC 3.1.1.4). Catalysed by secretory phospholipase A2: GXIVsPLA2; phospholipase B1, membrane-associated: 123693122; calcium-independent phospholipase A2: iPLA2-VIA.
2-Acetyl-1-alkyl-sn-glycero-3-phosphocholine <=> 1-Organyl-2-lyso-sn-glycero-3-phosphocholine. 2-Acetyl-1-alkyl-sn-glycero-3-phosphocholine + H2O <=> 1-Organyl-2-lyso-sn-glycero-3-phosphocholine + Acetate (R04452, EC 3.1.1.47). Catalysed by platelet-activating factor acetylhydrolase IB subunit alpha: Lis-1 (123696348); platelet-activating factor acetylhydrolase IB subunit beta/gamma: Paf-AHalpha (123706153).
1,2-Diacyl-sn-glycerol <=> Phosphatidate. ATP + 1,2-Diacyl-sn-glycerol <=> ADP + Phosphatidate (R02240, EC 2.7.1.107). Catalysed by diacylglycerol kinase (ATP): rdgA (123692178), 123694912, Dgk (123704057), 123704473.
N-Acetyl-D-glucosamine 6-phosphate <=> D-Glucosamine 6-phosphate. N-Acetyl-D-glucosamine 6-phosphate + H2O <=> D-Glucosamine 6-phosphate + Acetate (R02059, EC 3.5.1.25). Catalysed by N-acetylglucosamine-6-phosphate deacetylase: 123691962.
cis-4-Hydroxy-D-proline <=> 1-Pyrroline-4-hydroxy-2-carboxylate. cis-4-Hydroxy-D-proline + Oxygen <=> 1-Pyrroline-4-hydroxy-2-carboxylate + Hydrogen peroxide (R04221, EC 1.4.3.3). Catalysed by D-amino-acid oxidase: Daao2.
3-(Methylthio)propanoate <=> 1,2-Dihydroxy-5-(methylthio)pent-1-en-3-one. 1,2-Dihydroxy-5-(methylthio)pent-1-en-3-one + Oxygen <=> 3-(Methylthio)propanoate + Formate + CO (R07363, EC 1.13.11.53). Catalysed by 1,2-dihydroxy-3-keto-5-methylthiopentene dioxygenase: Adi1.
Phytic acid <=> 1-Diphosinositol pentakisphosphate. ATP + Phytic acid <=> ADP + 1-Diphosinositol pentakisphosphate (R05799, EC 2.7.4.24). Catalysed by inositol-hexakisphosphate/diphosphoinositol-pentakisphosphate 1-kinase: l(1)G0196 (123691415).
1-Diphosinositol pentakisphosphate <=> 1D-myo-Inositol 1,5-bis(diphosphate) 2,3,4,6-tetrakisphosphate. ATP + 1-Diphosinositol pentakisphosphate <=> ADP + 1D-myo-Inositol 1,5-bis(diphosphate) 2,3,4,6-tetrakisphosphate (R10548, EC 2.7.4.21). Catalysed by inositol-hexakisphosphate 5-kinase: Ip6k (123696344).
Phytic acid <=> 5-PP-InsP5. ATP + Phytic acid <=> ADP + 5-PP-InsP5 (R09087, EC 2.7.4.21). Catalysed by inositol-hexakisphosphate 5-kinase: Ip6k.
5-PP-InsP5 <=> 1D-myo-Inositol 1,5-bis(diphosphate) 2,3,4,6-tetrakisphosphate. ATP + 5-PP-InsP5 <=> ADP + 1D-myo-Inositol 1,5-bis(diphosphate) 2,3,4,6-tetrakisphosphate (R08964, EC 2.7.4.24). Catalysed by inositol-hexakisphosphate/diphosphoinositol-pentakisphosphate 1-kinase: l(1)G0196.
1-Acylglycerol <=> 1,2-Diacyl-sn-glycerol. Acyl-CoA + 1-Acylglycerol <=> CoA + 1,2-Diacyl-sn-glycerol (R03755, EC 2.3.1.22). Catalysed by 2-acylglycerol O-acyltransferase 1: 123693286.
1-Acylglycerol <=> 1,2-Diacyl-sn-glycerol. 2,3-Dehydroacyl-CoA + 1-Acylglycerol <=> CoA + 1,2-Diacyl-sn-glycerol (R03756, EC 2.3.1.22). Catalysed by 2-acylglycerol O-acyltransferase 1: 123693286.
Globotriaosylceramide <=> Globoside. H2O + Globoside <=> N-Acetyl-D-galactosamine + Globotriaosylceramide (R05963, EC 3.2.1.52). Catalysed by hexosaminidase: Hexo1, Hexo2, 123699229.
Globoside <=> IV4-alpha-Gal-Gb4Cer. UDP-D-galactose + Globoside <=> UDP + IV4-alpha-Gal-Gb4Cer (R11376, EC 2.4.1.228). Catalysed by lactosylceramide 4-alpha-galactosyltransferase: 123695486.
NORint <=> NOR2 antigen. UDP-D-galactose + NORint <=> UDP + NOR2 antigen (R11377, EC 2.4.1.228). Catalysed by lactosylceramide 4-alpha-galactosyltransferase: 123695486.
GM3 <=> GM2. GM2 + H2O <=> GM3 + N-Acetyl-D-galactosamine (R06004, EC 3.2.1.52). Catalysed by hexosaminidase: Hexo1, Hexo2, 123699229.
Phosphatidylethanolamine <=> Phosphatidate. Phosphatidylethanolamine + H2O <=> Ethanolamine + Phosphatidate (R02051, EC 3.1.4.4). Catalysed by phospholipase D1/2: Pld; phospholipase D3/4: 123696690.
CDP-diacylglycerol <=> Phosphatidylglycerophosphate. CDP-diacylglycerol + sn-Glycerol 3-phosphate <=> CMP + Phosphatidylglycerophosphate (R01801, EC 2.7.8.5). Catalysed by CDP-diacylglycerol---glycerol-3-phosphate 3-phosphatidyltransferase: PGS1 (123695282).
CDP-diacylglycerol + Phosphatidylglycerol <=> Cardiolipin. Phosphatidylglycerol + CDP-diacylglycerol <=> Cardiolipin + CMP (R02030, EC 2.7.8.41). Catalysed by cardiolipin synthase (CMP-forming): CLS (123699942).
D-Glucose 6-phosphate <=> D-Glucose. ATP + D-Glucose <=> ADP + D-Glucose 6-phosphate (R00299, EC 2.7.1.1). Catalysed by hexokinase: Hex-A, 123703521.
D-Glucose 6-phosphate <=> D-Fructose 6-phosphate (R00771, EC 5.3.1.9). Catalysed by glucose-6-phosphate isomerase: Pgi.
D-Glucose 6-phosphate <=> 1D-myo-Inositol 3-phosphate (R07324, EC 5.5.1.4). Catalysed by myo-inositol-1-phosphate synthase: Inos (123697687).
D-Ornithine <=> 5-Amino-2-oxopentanoic acid. D-Ornithine + H2O + Oxygen <=> 5-Amino-2-oxopentanoic acid + Ammonia + Hydrogen peroxide (R02457, EC 1.4.3.3). Catalysed by D-amino-acid oxidase: Daao2.
Lactosylceramide sulfate <=> Gangliotriaosylceramide-II3 sulfate. Gangliotriaosylceramide-II3 sulfate + H2O <=> Lactosylceramide sulfate + N-Acetyl-D-galactosamine (R12963, EC 3.2.1.52). Catalysed by hexosaminidase: Hexo1, Hexo2, 123699229.
Glutathione <=> Cys-Gly. Glutathione + H2O <=> Cys-Gly + L-Glutamate (R00494, EC 3.4.19.13). Catalysed by gamma-glutamyltranspeptidase / glutathione hydrolase / leukotriene-C4 hydrolase: 123696027, 123696337.
Cys-Gly <=> Glycine + L-Cysteine. Cys-Gly + H2O <=> L-Cysteine + Glycine (R00899, EC 3.4.11.1, 3.4.11.2). Catalysed by leucyl aminopeptidase: 123696957, Dip-B (123704574); aminopeptidase N: superdeath (123693454), 123702926; cytosol aminopeptidase: S-Lap (123705067).
Glutathione <=> (5-L-Glutamyl)-L-amino acid. Glutathione + L-Amino acid <=> Cys-Gly + (5-L-Glutamyl)-L-amino acid (R01262, EC 2.3.2.2). Catalysed by gamma-glutamyltranspeptidase / glutathione hydrolase / leukotriene-C4 hydrolase: 123696027, 123696337.
(5-L-Glutamyl)-L-amino acid <=> 5-Oxoproline. (5-L-Glutamyl)-L-amino acid <=> 5-Oxoproline + L-Amino acid (R03749, EC 4.3.2.9). Catalysed by gamma-glutamylcyclotransferase: 123694102, 123694109, 123694305.
Glutathione <=> R-S-Glutathione. RX + Glutathione <=> Halide + R-S-Glutathione (R03522, EC 2.5.1.18). Catalysed by glutathione S-transferase: GSTo1 (123691301), gfzf (123694755), GSTd1 (123694821), GSTd2 (123695163), GSTt1 (123696501), GSTe6 (123698482), 123699351, 123700690, 123701055, 123701064, 123701073, 123701079, GSTo3 (123702386), 123704894; prostaglandin-H2 D-isomerase / glutathione transferase: 123697771, 123697773, 123697774, 123697869.
R-S-Glutathione <=> R-S-Cysteinylglycine. R-S-Glutathione + H2O <=> R-S-Cysteinylglycine + L-Glutamate (R03916, EC 2.3.2.2). Catalysed by gamma-glutamyltranspeptidase / glutathione hydrolase / leukotriene-C4 hydrolase: 123696027, 123696337.
R-S-Cysteinylglycine <=> S-Substituted L-cysteine. R-S-Cysteinylglycine + H2O <=> S-Substituted L-cysteine + Glycine (R04951, EC 3.4.11.1, 3.4.11.2). Catalysed by leucyl aminopeptidase: 123696957, Dip-B; aminopeptidase N: superdeath, 123702926; cytosol aminopeptidase: S-Lap.
Glutathione <=> 5-Oxoproline + Cys-Gly. Glutathione <=> Cys-Gly + 5-Oxoproline (R11861, EC 4.3.2.7). Catalysed by glutathione-specific gamma-glutamylcyclotransferase: 123700769, 123700811.
Glutathione disulfide <=> Glutathione. Insulin + 2 Glutathione <=> Reduced insulin + Glutathione disulfide (R02824, EC 1.8.4.2). Catalysed by protein-disulfide reductase (glutathione): 123700749.
Glutathione disulfide <=> Glutathione. Lipid hydroperoxide + 2 Glutathione <=> Lipid + Glutathione disulfide + 2 H2O (R03167, EC 1.11.1.12). Catalysed by phospholipid-hydroperoxide glutathione peroxidase: Gtpx (123696978).
Glutathione disulfide <=> Glutathione. Protein dithiol + Glutathione disulfide <=> Protein disulfide + 2 Glutathione (R03915, EC 1.8.4.2). Catalysed by protein-disulfide reductase (glutathione): 123700749.
Glutathione disulfide <=> Glutathione. 2 Glutathione + ROOH <=> Glutathione disulfide + H2O + ROH (R12578, EC 1.11.1.27). Catalysed by peroxiredoxin 6: Prx6a.
Paragloboside <=> IV4Gala-nLc4-Cer. UDP-D-galactose + Paragloboside <=> UDP + IV4Gala-nLc4-Cer (R11375, EC 2.4.1.228). Catalysed by lactosylceramide 4-alpha-galactosyltransferase: 123695486.
Dolichyl diphosphate <=> Dolichyl phosphate. Dolichyl diphosphate + H2O <=> Dolichyl phosphate + Orthophosphate (R01004, EC 3.6.1.43). Catalysed by dolichyldiphosphatase: 123706057.
Peptide <=> L-Proline. Peptide + H2O <=> L-Proline + Peptide (R00135, EC 3.4.11.5). Catalysed by cytosol aminopeptidase: S-Lap.
L-Asparagine <=> L-Aspartate. L-Asparagine + H2O <=> L-Aspartate + Ammonia (R00485, EC 3.5.1.1). Catalysed by L-asparaginase / beta-aspartyl-peptidase: 123695313.
L-Asparagine <=> L-Aspartate. ATP + L-Aspartate + L-Glutamine + H2O <=> AMP + Diphosphate + L-Asparagine + L-Glutamate (R00578, EC 6.3.5.4). Catalysed by asparagine synthase (glutamine-hydrolysing): AsnS (123696876).
IDP <=> IMP. IDP + H2O <=> IMP + Orthophosphate (R00961, EC 3.6.1.6). Catalysed by ectonucleoside triphosphate diphosphohydrolase 5/6: NTPase; soluble calcium-activated nucleotidase 1: 123695902.
ITP <=> IMP. ITP + H2O <=> IMP + Diphosphate (R00720, EC 3.6.1.66). Catalysed by XTP/dITP diphosphohydrolase: 123706457.
ITP <=> IDP. ATP + IDP <=> ADP + ITP (R00722, EC 2.7.4.6). Catalysed by nucleoside-diphosphate kinase: 123692963, nmdyn-D7, 123697955, awd.
Ethanol <=> Acetaldehyde. Ethanol + NADP+ <=> Acetaldehyde + NADPH + H+ (R00746, EC 1.1.1.2). Catalysed by alcohol dehydrogenase (NADP+): 123699454, 123699540.
Ethanol <=> Acetaldehyde. Ethanol + NAD+ <=> Acetaldehyde + NADH + H+ (R00754, EC 1.1.1.1). Catalysed by S-(hydroxymethyl)glutathione dehydrogenase / alcohol dehydrogenase: Fdh.
D-Sorbitol <=> D-Fructose. D-Sorbitol + NAD+ <=> D-Fructose + NADH + H+ (R00875, EC 1.1.1.14). Catalysed by L-iditol 2-dehydrogenase: 123698509, 123698546.
P1,P4-Bis(5'-uridyl) tetraphosphate <=> UTP. P1,P4-Bis(5'-uridyl) tetraphosphate + H2O <=> UTP + UMP (R00969, EC 3.6.1.17). Catalysed by bis(5'-nucleosidyl)-tetraphosphatase: Apf.
Dolichyl phosphate D-mannose <=> GDP-mannose + Dolichyl phosphate. GDP-mannose + Dolichyl phosphate <=> GDP + Dolichyl phosphate D-mannose (R01009, EC 2.4.1.83). Catalysed by dolichol-phosphate mannosyltransferase: Dpm1 (123701663); dolichol-phosphate mannosyltransferase subunit 3: Dpm3 (123698615).
D-Ribose <=> D-Ribose 5-phosphate. ATP + D-Ribose <=> ADP + D-Ribose 5-phosphate (R01051, EC 2.7.1.15). Catalysed by ribokinase: 123697182.
ADP-ribose <=> D-Ribose 5-phosphate. ADP-ribose + H2O <=> AMP + D-Ribose 5-phosphate (R01054, EC 3.6.1.13). Catalysed by ADP-ribose diphosphatase: 123696413.
Histamine <=> L-Histidine. L-Histidine <=> Histamine + CO2 (R01167, EC 4.1.1.22). Catalysed by histidine decarboxylase: Hdc (123704158).
P1,P4-Bis(5'-guanosyl) tetraphosphate <=> GTP. P1,P4-Bis(5'-guanosyl) tetraphosphate + H2O <=> GTP + GMP (R01232, EC 3.6.1.17). Catalysed by bis(5'-nucleosidyl)-tetraphosphatase: Apf.
2-Oxosuccinamate <=> Oxaloacetate. 2-Oxosuccinamate + H2O <=> Oxaloacetate + Ammonia (R00348, EC 3.5.1.3). Catalysed by omega-amidase: 123698515.
Acyl-[acyl-carrier protein] <=> trans-2,3-Dehydroacyl-[acyl-carrier protein]. Acyl-[acyl-carrier protein] + NADP+ <=> trans-2,3-Dehydroacyl-[acyl-carrier protein] + NADPH + H+ (R01404, EC 1.3.1.-). Catalysed by fatty acid synthase, animal type: FASN1, 123700013, 123700408, FASN3; mitochondrial enoyl-[acyl-carrier protein] reductase / trans-2-enoyl-CoA reductase: 123697864.
D-Xylose <=> D-Xylonolactone. D-Xylose + NADP+ <=> D-Xylonolactone + NADPH + H+ (R01430, EC 1.1.1.179). Catalysed by dihydrodiol dehydrogenase / D-xylose 1-dehydrogenase (NADP): 123697221, 123700518, 123701785.
D-Xylose <=> Xylitol. Xylitol + NADP+ <=> D-Xylose + NADPH + H+ (R01431, EC 1.1.1.21). Catalysed by aldehyde reductase: 123695774, 123702161, 123702437.
Deoxycytidine <=> dCMP. dCMP + H2O <=> Deoxycytidine + Orthophosphate (R01664, EC 3.1.3.5, 3.1.3.89). Catalysed by 5'-nucleotidase: Nt5b, 123702008; 5'-deoxynucleotidase: 123705791.
Deoxycytidine <=> dCMP. ATP + Deoxycytidine <=> ADP + dCMP (R01666, EC 2.7.1.145). Catalysed by deoxynucleoside kinase: 123694796, 123695479.
Pyridoxal <=> Pyridoxamine. Pyridoxamine + H2O + Oxygen <=> Pyridoxal + Ammonia + Hydrogen peroxide (R01710, EC 1.4.3.5). Catalysed by pyridoxamine 5'-phosphate oxidase: Pnpo.
Pyridoxal <=> Pyridoxine. Pyridoxine + Oxygen <=> Pyridoxal + Hydrogen peroxide (R01711, EC 1.4.3.5). Catalysed by pyridoxamine 5'-phosphate oxidase: Pnpo.
(R)-S-Lactoylglutathione <=> (R)-Lactate. (R)-S-Lactoylglutathione + H2O <=> Glutathione + (R)-Lactate (R01736, EC 3.1.2.6). Catalysed by hydroxyacylglutathione hydrolase: tzn (123695736).
D-Sorbitol <=> alpha-D-Glucose. D-Sorbitol + NADP+ <=> alpha-D-Glucose + NADPH + H+ (R01787, EC 1.1.1.21). Catalysed by aldehyde reductase: 123695774, 123702161, 123702437.
Sedoheptulose <=> Sedoheptulose 7-phosphate. ATP + Sedoheptulose <=> ADP + Sedoheptulose 7-phosphate (R01844, EC 2.7.1.14). Catalysed by sedoheptulokinase: 123698261.
D-Glucosamine <=> D-Glucosamine 6-phosphate. ATP + D-Glucosamine <=> ADP + D-Glucosamine 6-phosphate (R01961, EC 2.7.1.1). Catalysed by hexokinase: Hex-A, 123703521.
Imidazole-4-acetaldehyde <=> Imidazole-4-acetate. Imidazole-4-acetaldehyde + NAD+ + H2O <=> Imidazole-4-acetate + NADH + H+ (R04065, EC 1.2.1.3). Catalysed by aldehyde dehydrogenase (NAD+): 123694111, 123694112, Aldh; aldehyde dehydrogenase family 7 member A1: Aldh7A1.
Methylimidazole acetaldehyde <=> Methylimidazoleacetic acid. Methylimidazole acetaldehyde + NAD+ + H2O <=> Methylimidazoleacetic acid + NADH + H+ (R04996, EC 1.2.1.5). Catalysed by aldehyde dehydrogenase (NAD(P)+): Aldh-III.
Arachidonate <=> Phosphatidylcholine. Phosphatidylcholine + H2O <=> 1-Acyl-sn-glycero-3-phosphocholine + Arachidonate (R01317, EC 3.1.1.4). Catalysed by secretory phospholipase A2: GXIVsPLA2; phospholipase B1, membrane-associated: 123693122; calcium-independent phospholipase A2: iPLA2-VIA.
Prostaglandin D2 <=> Prostaglandin H2. Prostaglandin H2 <=> Prostaglandin D2 (R02266, EC 5.3.99.2). Catalysed by prostaglandin-H2 D-isomerase / glutathione transferase: 123697771, 123697773, 123697774, 123697869.
Nicotinamide-beta-riboside <=> Nicotinamide. Nicotinamide-beta-riboside + Orthophosphate <=> Nicotinamide + alpha-D-Ribose 1-phosphate (R02294, EC 2.4.2.1). Catalysed by purine-nucleoside phosphorylase: 123694299.
Nicotinamide-beta-riboside <=> Nicotinamide D-ribonucleotide. Nicotinamide D-ribonucleotide + H2O <=> Nicotinamide-beta-riboside + Orthophosphate (R02323, EC 3.1.3.5). Catalysed by 5'-nucleotidase: Nt5b, 123702008.
Nicotinamide D-ribonucleotide <=> NAD+. ATP + Nicotinamide D-ribonucleotide <=> Diphosphate + NAD+ (R00137, EC 2.7.7.1, 2.7.7.18). Catalysed by nicotinamide mononucleotide adenylyltransferase: Nmnat.
Nicotinamide-beta-riboside <=> Nicotinamide D-ribonucleotide. ATP + Nicotinamide-beta-riboside <=> ADP + Nicotinamide D-ribonucleotide (R02324, EC 2.7.1.22). Catalysed by nicotinamide/nicotinate riboside kinase: 123703207.
Bilirubin <=> Bilirubin beta-diglucuronide. 2 UDP-glucuronate + Bilirubin <=> 2 UDP + Bilirubin beta-diglucuronide (R02389, EC 2.4.1.17). Catalysed by glucuronosyltransferase: 123696031, 123696033, 123696034, UGT44A1, UGT42A1, UGT47A1, Ugt2, 123700716.
Bilirubin <=> Biliverdin. Bilirubin + NAD+ <=> Biliverdin + NADH + H+ (R02391, EC 1.3.1.24). Catalysed by biliverdin reductase / flavin reductase: 123699980.
Bilirubin <=> Biliverdin. Bilirubin + NADP+ <=> Biliverdin + NADPH + H+ (R02393, EC 1.3.1.24). Catalysed by biliverdin reductase / flavin reductase: 123699980.
Cysteamine <=> Hypotaurine. Cysteamine + Oxygen <=> Hypotaurine (R02467, EC 1.13.11.19). Catalysed by cysteamine dioxygenase: 123702862.
Deoxycytidine <=> Deoxyuridine. Deoxycytidine + H2O <=> Deoxyuridine + Ammonia (R02485, EC 3.5.4.5). Catalysed by cytidine deaminase: 123697676.
Deoxyuridine <=> dUMP. ATP + Deoxyuridine <=> ADP + dUMP (R02099, EC 2.7.1.145). Catalysed by deoxynucleoside kinase: 123694796, 123695479.
Deoxyuridine <=> dUMP. dUMP + H2O <=> Deoxyuridine + Orthophosphate (R02102, EC 3.1.3.5, 3.1.3.89). Catalysed by 5'-nucleotidase: Nt5b, 123702008; 5'-deoxynucleotidase: 123705791.
Deoxyuridine <=> Uracil. Deoxyuridine + Orthophosphate <=> Uracil + 2-Deoxy-D-ribose 1-phosphate (R02484, EC 2.4.2.3, 2.4.2.1). Catalysed by uridine phosphorylase: 123693855, 123703227; purine-nucleoside phosphorylase: 123694299.
Cinnamoyl-CoA <=> trans-Cinnamate. ATP + trans-Cinnamate + CoA <=> AMP + Diphosphate + Cinnamoyl-CoA (R02255, EC 6.2.1.12). Catalysed by 4-coumarate--CoA ligase: 123697206.
(R)-Lactaldehyde <=> Methylglyoxal. (R)-Lactaldehyde + NAD+ <=> Methylglyoxal + NADH + H+ (R02527, EC 1.1.1.79). Catalysed by glyoxylate/hydroxypyruvate reductase: 123697799, 123697804.
(R)-S-Lactoylglutathione <=> Methylglyoxal. (R)-S-Lactoylglutathione <=> Glutathione + Methylglyoxal (R02530, EC 4.4.1.5). Catalysed by lactoylglutathione lyase: Glo1 (123703752).
Prostaglandin F2alpha <=> Prostaglandin E2. Prostaglandin F2alpha + NADP+ <=> Prostaglandin E2 + NADPH + H+ (R02581, EC 1.1.1.184, 1.1.1.189). Catalysed by carbonyl reductase 1: 123703555, 123705822, 123705823, 123705855.
Prostaglandin E2 <=> Prostaglandin H2. Prostaglandin H2 <=> Prostaglandin E2 (R02265, EC 5.3.99.3). Catalysed by microsomal prostaglandin-E synthase 2: Su(P) (123704954); cytosolic prostaglandin-E synthase: 123695156, 123704963.
N-Trimethyl-2-aminoethylphosphonate <=> CMP-N-trimethyl-2-aminoethylphosphonate. CTP + N-Trimethyl-2-aminoethylphosphonate <=> Diphosphate + CMP-N-trimethyl-2-aminoethylphosphonate (R02590, EC 2.7.7.15). Catalysed by choline-phosphate cytidylyltransferase: 123704884.
CMP-N-trimethyl-2-aminoethylphosphonate <=> Diacylglyceryl-N-trimethyl-2-aminoethylphosphonate. CMP-N-trimethyl-2-aminoethylphosphonate + 1,2-Diacyl-sn-glycerol <=> CMP + Diacylglyceryl-N-trimethyl-2-aminoethylphosphonate (R04922, EC 2.7.8.2). Catalysed by choline/ethanolamine phosphotransferase: bbc.
beta-D-Fructose 2,6-bisphosphate <=> beta-D-Fructose 6-phosphate. beta-D-Fructose 2,6-bisphosphate + H2O <=> beta-D-Fructose 6-phosphate + Orthophosphate (R02731, EC 3.1.3.46). Catalysed by 6-phosphofructo-2-kinase / fructose-2,6-biphosphatase 3: 123697788.
beta-D-Fructose 6-phosphate <=> alpha-D-Glucose 6-phosphate. alpha-D-Glucose 6-phosphate <=> beta-D-Fructose 6-phosphate (R02740, EC 5.3.1.9). Catalysed by glucose-6-phosphate isomerase: Pgi.
2-Deoxy-D-ribose 1-phosphate <=> 2-Deoxy-D-ribose 5-phosphate (R02749, EC 5.4.2.7). Catalysed by phosphoglucomutase / phosphopentomutase: Pgm2a.
2-Deoxy-D-ribose 5-phosphate <=> D-Glyceraldehyde 3-phosphate. 2-Deoxy-D-ribose 5-phosphate <=> D-Glyceraldehyde 3-phosphate + Acetaldehyde (R01066, EC 4.1.2.4). Catalysed by deoxyribose-phosphate aldolase: Dera (123692494).
2-Deoxy-D-ribose 5-phosphate <=> Deoxyribose. 2-Deoxy-D-ribose 5-phosphate + ADP <=> Deoxyribose + ATP (R02750, EC 2.7.1.15). Catalysed by ribokinase: 123697182.
P1,P4-Bis(5'-xanthosyl) tetraphosphate <=> XTP. P1,P4-Bis(5'-xanthosyl) tetraphosphate + H2O <=> XTP + Xanthosine 5'-phosphate (R02805, EC 3.6.1.17). Catalysed by bis(5'-nucleosidyl)-tetraphosphatase: Apf.
XTP <=> Xanthosine 5'-phosphate. XTP + H2O <=> Xanthosine 5'-phosphate + Diphosphate (R02720, EC 3.6.1.66). Catalysed by XTP/dITP diphosphohydrolase: 123706457.
Pantetheine <=> Pantetheine 4'-phosphate. ATP + Pantetheine <=> ADP + Pantetheine 4'-phosphate (R02971, EC 2.7.1.33). Catalysed by type II pantothenate kinase: fbl, 123705537.
Leukotriene B4 <=> Leukotriene A4. Leukotriene A4 + H2O <=> Leukotriene B4 (R03057, EC 3.3.2.6). Catalysed by leukotriene-A4 hydrolase: 123699182.
5(S)-HPETE <=> 5(S)-HETE. 2 Glutathione + 5(S)-HPETE <=> Glutathione disulfide + 5(S)-HETE + H2O (R07034, EC 1.11.1.12). Catalysed by phospholipid-hydroperoxide glutathione peroxidase: Gtpx.
3-Mercaptolactate <=> Mercaptopyruvate. 3-Mercaptolactate + NAD+ <=> Mercaptopyruvate + NADH + H+ (R03104, EC 1.1.1.27). Catalysed by L-lactate dehydrogenase: Ldh.
4-Trimethylammoniobutanal <=> 4-Trimethylammoniobutanoate. 4-Trimethylammoniobutanal + NAD+ + H2O <=> 4-Trimethylammoniobutanoate + NADH + H+ (R03283, EC 1.2.1.3). Catalysed by aldehyde dehydrogenase (NAD+): 123694111, 123694112, Aldh; aldehyde dehydrogenase family 7 member A1: Aldh7A1.
4-Trimethylammoniobutanoate <=> Carnitine. 4-Trimethylammoniobutanoate + 2-Oxoglutarate + Oxygen <=> Carnitine + Succinate + CO2 (R02397, EC 1.14.11.1). Catalysed by gamma-butyrobetaine dioxygenase: 123692729.
Pseudouridine <=> Pseudouridine 5'-phosphate. ATP + Pseudouridine <=> ADP + Pseudouridine 5'-phosphate (R03315, EC 2.7.1.83). Catalysed by pseudouridylate synthase / pseudouridine kinase: 123700968.
Protein lysine <=> Procollagen 5-hydroxy-L-lysine. Protein lysine + 2-Oxoglutarate + Oxygen <=> Procollagen 5-hydroxy-L-lysine + Succinate + CO2 (R03376, EC 1.14.11.4). Catalysed by procollagen-lysine,2-oxoglutarate 5-dioxygenase, invertebrate: Plod (123704964).
Procollagen 5-hydroxy-L-lysine <=> 5-(D-Galactosyloxy)-L-lysine-procollagen. UDP-alpha-D-galactose + Procollagen 5-hydroxy-L-lysine <=> UDP + 5-(D-Galactosyloxy)-L-lysine-procollagen (R03380, EC 2.4.1.50). Catalysed by collagen beta-1,O-galactosyltransferase: Cap-d3 (123705065).
L-Hydroxylysine <=> 5-Phosphooxy-L-lysine. GTP + L-Hydroxylysine <=> GDP + 5-Phosphooxy-L-lysine (R03378, EC 2.7.1.81). Catalysed by hydroxylysine kinase: 123703315.
1-(1-Alkenyl)-sn-glycero-3-phosphoethanolamine <=> sn-Glycero-3-phosphoethanolamine. 1-(1-Alkenyl)-sn-glycero-3-phosphoethanolamine + H2O <=> Aldehyde + sn-Glycero-3-phosphoethanolamine (R03415, EC 3.3.2.2). Catalysed by alkenylglycerophosphocholine hydrolase: 123701456.
1D-myo-Inositol 3,4,5,6-tetrakisphosphate <=> 1D-myo-Inositol 1,3,4,5,6-pentakisphosphate. ATP + 1D-myo-Inositol 3,4,5,6-tetrakisphosphate <=> ADP + 1D-myo-Inositol 1,3,4,5,6-pentakisphosphate (R03479, EC 2.7.1.134). Catalysed by inositol-1,3,4-trisphosphate 5/6-kinase / inositol-tetrakisphosphate 1-kinase: 123697388.
Phylloquinone <=> Vitamin K1 epoxide. Phylloquinone + Oxidized dithiothreitol + H2O <=> Vitamin K1 epoxide + Dithiothreitol (R03511, EC 1.17.4.4). Catalysed by vitamin-K-epoxide reductase (warfarin-sensitive): Vkor (123695995).
Vitamin K1 epoxide <=> Phylloquinol. Gla protein + Vitamin K1 epoxide + H2O <=> Gla protein precursor + Phylloquinol + CO2 + Oxygen (R05144, EC 4.1.1.90). Catalysed by vitamin K-dependent gamma-carboxylase: 123692608.
2-Hydroxyglutarate <=> 2-Oxoglutarate. 2-Hydroxyglutarate + FAD <=> 2-Oxoglutarate + FADH2 (R03534, EC 1.1.99.2). Catalysed by 2-hydroxyglutarate dehydrogenase: L2HGDH (123693805).
Carbamate <=> Carbamoyl phosphate. ATP + Carbamate <=> ADP + Carbamoyl phosphate (R01395, EC 6.3.5.5). Catalysed by carbamoyl-phosphate synthase / aspartate carbamoyltransferase / dihydroorotase: rudimentary.
Hydrogen selenide <=> Selenophosphoric acid. ATP + Hydrogen selenide + H2O <=> AMP + Selenophosphoric acid + Orthophosphate (R03595, EC 2.7.9.3). Catalysed by selenide, water dikinase: Sps1 (123699208).
Linoleate <=> Phosphatidylcholine. Phosphatidylcholine + H2O <=> 1-Acyl-sn-glycero-3-phosphocholine + Linoleate (R07064, EC 3.1.1.4). Catalysed by secretory phospholipase A2: GXIVsPLA2; phospholipase B1, membrane-associated: 123693122; calcium-independent phospholipase A2: iPLA2-VIA.
Glutaminyl-tRNA <=> L-Glutamine. ATP + L-Glutamine + tRNA(Gln) <=> AMP + Diphosphate + Glutaminyl-tRNA (R03652, EC 6.1.1.18). Catalysed by glutaminyl-tRNA synthetase: GlnRS (123691833).
L-Dopachrome <=> 5,6-Dihydroxyindole-2-carboxylate (R03673, EC 5.3.3.12). Catalysed by dopachrome tautomerase: Y-fb (123704604), Y-fa (123704818).
5,6-Dihydroxyindole <=> Indole-5,6-quinone. 2 5,6-Dihydroxyindole + Oxygen <=> 2 Indole-5,6-quinone + 2 H2O (R04884, EC 1.14.18.1). Catalysed by tyrosinase: 123700395, PPO2.
2-Dehydro-3-deoxy-L-fuconate <=> L-Fuconate. L-Fuconate <=> 2-Dehydro-3-deoxy-L-fuconate + H2O (R03688, EC 4.2.1.68). Catalysed by L-fuconate dehydratase: 123692701.
Tryparedoxin <=> Tryparedoxin disulfide. 2'-Deoxyribonucleoside diphosphate + Tryparedoxin disulfide + H2O <=> Ribonucleoside diphosphate + Tryparedoxin (R08363, EC 1.17.4.1). Catalysed by ribonucleoside-diphosphate reductase subunit M1: RnrL; ribonucleoside-diphosphate reductase subunit M2: RnrS.
